One subsystem of 1958820.0 (lanl/friendlyNets), a genome-scale metabolic model of Bacteroidales bacterium Phil12: 54 reactions and 32 genes.
The model file names no subsystems; reactions are grouped by the subsystem or pathway that their identifiers have in BiGG, VMH, KEGG or MetaCyc, so a group may be only a fragment of its pathway.

- XTP + H2O -> XMP + PPi + 2 H+ in the cytosol. XTP pyrophosphohydrolase (EC 3.6.1.-, 3.6.1.19, 3.6.1.66), encoded by MDA3824083.1.
- H2O + ATP + L-Glutamine + XMP -> PPi + AMP + L-Glutamate + 3 H+ + GMP in the cytosol. Xanthosine-5'-phosphate:L-glutamine amido-ligase (AMP-forming) (EC 6.3.5.2), encoded by MDA3822037.1 or MDA3822899.1 or MDA3822037.1 or MDA3822899.1.
- GMP + H2O -> Guanosine + Phosphate in the cytosol. Guanosine 5'-monophosphate phosphohydrolase (EC 3.1.3.5), encoded by MDA3823468.1 or MDA3823972.1.
- Phosphate + Guanosine <-> Guanine + Ribose 1-phosphate in the cytosol. guanosine:phosphate alpha-D-ribosyltransferase (EC 2.4.2.1, 2.4.2.15), encoded by MDA3821671.1.
- PRPP + Guanine -> PPi + H+ + GMP in the cytosol. GMP:diphosphate 5-phospho-alpha-D-ribosyltransferase (EC 2.4.2.22, 2.4.2.7, 2.4.2.8), encoded by MDA3822786.1.
- ATP + H+ + GMP -> ADP + GDP in the cytosol. ATP:GMP phosphotransferase (EC 2.7.4.8), no gene assigned.
- Phosphate + Deoxyguanosine <-> Guanine + deoxyribose-1-phosphate in the cytosol. Deoxyguanosine:orthophosphate ribosyltransferase (EC 2.4.2.1, 2.4.2.4), encoded by MDA3821671.1.
- H2O + Guanosine <-> D-Ribose + Guanine in the cytosol. Guanosine ribohydrolase (EC 3.2.2.1, 3.2.2.8), encoded by MDA3822269.1.
- Xanthosine + H2O <-> D-Ribose + XAN in the cytosol. Xanthosine ribohydrolase (EC 3.2.2.1, 3.2.2.8), encoded by MDA3822269.1.
- H2O + Inosine <-> D-Ribose + HYXN in the cytosol. Inosine ribohydrolase (EC 3.2.2.1, 3.2.2.2, 3.2.2.8), encoded by MDA3822269.1.
- PRPP + HYXN -> IMP + PPi + H+ in the cytosol. IMP:diphosphate phospho-D-ribosyltransferase (EC 2.4.2.8), encoded by MDA3822786.1.
- GTP + L-Aspartate + IMP -> Adenylosuccinate + Phosphate + GDP + 2 H+ in the cytosol. IMP:L-aspartate ligase (GDP-forming) (EC 6.3.4.4), encoded by MDA3822225.1.
- H2O + IMP -> Phosphate + Inosine in the cytosol. Inosine 5'-monophosphate phosphohydrolase (EC 3.1.3.5, 3.1.3.99), encoded by MDA3823972.1 or MDA3823468.1.
- Phosphate + Inosine <-> Ribose 1-phosphate + HYXN in the cytosol. inosine:phosphate alpha-D-ribosyltransferase (EC 2.4.2.1, 2.4.2.15), encoded by MDA3821671.1.
- Phosphate + Deoxyinosine <-> HYXN + deoxyribose-1-phosphate in the cytosol. Deoxyinosine:orthophosphate ribosyltransferase (EC 2.4.2.1, 2.4.2.4), encoded by MDA3821671.1.
- Phosphate + Deoxyadenosine <-> deoxyribose-1-phosphate + Adenine in the cytosol. Deoxyadenosine:orthophosphate ribosyltransferase (EC 2.4.2.1), encoded by MDA3821671.1.
- Adenine + H2O + H+ -> NH3 + HYXN in the cytosol. Adenine aminohydrolase (EC 3.5.4.2), encoded by MDA3822086.1.
- H2O + AMP <-> ribose-5-phosphate + Adenine in the cytosol. AMP phosphoribohydrolase (EC 3.2.2.4), encoded by MDA3823415.1.
- Phosphate + Adenosine <-> Adenine + Ribose 1-phosphate in the cytosol. Adenosine:phosphate alpha-D-ribosyltransferase (EC 2.4.2.1), encoded by MDA3821671.1.
- Phosphate + Xanthosine <-> XAN + Ribose 1-phosphate in the cytosol. Xanthosine:orthophosphate ribosyltransferase (EC 2.4.2.-, 2.4.2.1), encoded by MDA3821671.1.
- H2O + IMP <-> FAICAR in the cytosol. IMP 1,2-hydrolase (decyclizing) (EC 2.1.2.3, 3.5.4.10), encoded by MDA3822959.1 or MDA3821642.1.
- AICAR + 10-Formyltetrahydrofolate <-> Tetrahydrofolate + FAICAR in the cytosol. 10-Formyltetrahydrofolate:5'-phosphoribosyl-5-amino-4-imidazolecarboxamide formyltransferase (EC 2.1.2.3), encoded by MDA3821642.1.
- 10-Formyltetrahydrofolate + GAR <-> H+ + Tetrahydrofolate + N-Formyl-GAR in the cytosol. 10-Formyltetrahydrofolate:5'-phosphoribosylglycinamide formyltransferase (EC 2.1.2.2), encoded by MDA3823298.1.
- H2O + ATP + L-Glutamine + N-Formyl-GAR -> ADP + Phosphate + L-Glutamate + H+ + 5'-Phosphoribosylformylglycinamidine in the cytosol. 5'-Phosphoribosylformylglycinamide:L-glutamine amido-ligase (ADP-forming) (EC 6.3.5.3), encoded by (MDA3821699.1 or MDA3821886.1) and MDA3821699.1.
- 5'-Phosphoribosylformylglycinamidine + ATP -> AIR + ADP + Phosphate + H+ in the cytosol. 2-(Formamido)-N1-(5-phosphoribosyl)acetamidine cyclo-ligase (ADP-forming) (EC 6.3.3.1), encoded by MDA3823139.1.
- ATP + Guanosine -> ADP + H+ + GMP in the cytosol. ATP:guanosine 5'-phosphotransferase (EC 2.7.1.73), no gene assigned.
- H2O + XMP -> Phosphate + Xanthosine in the cytosol. Xanthosine 5'-phosphate phosphohydrolase (EC 3.1.3.5), encoded by MDA3823468.1 or MDA3823972.1.
- Guanosine 3',5'-bis(diphosphate) + H2O -> PPi + GDP in the cytosol. guanosine-3',5'-bis(diphosphate) 3'-diphosphohydrolase (EC 3.1.7.2), encoded by MDA3821890.1 or MDA3823186.1.
- ITP + H2O -> PPi + 2 H+ + IMP in the cytosol. Inosine 5'-triphosphate pyrophosphohydrolase (EC 3.6.1.-, 3.6.1.19, 3.6.1.8), encoded by MDA3824083.1.
- ATP + AMP + H+ <-> 2 ADP in the cytosol. ATP:AMP phosphotransferase (EC 2.7.4.3), encoded by MDA3822785.1.
- dGTP + Pyruvate <-> dGDP + Phosphoenolpyruvate + H+ in the cytosol. dGTP:pyruvate 2-O-phosphotransferase (EC 2.7.1.40), encoded by MDA3821695.1.
- Pyruvate + dATP <-> Phosphoenolpyruvate + H+ + dADP in the cytosol. dATP:pyruvate 2-O-phosphotransferase (EC 2.7.1.40), encoded by MDA3821695.1.
- ATP + H+ + dAMP <-> ADP + dADP in the cytosol. ATP:dAMP phosphotransferase (EC 2.7.4.11, 2.7.4.3), encoded by MDA3822785.1.
- H2O + L-Glutamine + PRPP -> 5-Phosphoribosylamine + PPi + L-Glutamate + H+ in the cytosol. 5-phosphoribosylamine:diphosphate phospho-alpha-D-ribosyltransferase (glutamate-amidating) (EC 2.4.2.14), encoded by MDA3821429.1 or MDA3824214.1.
- ATP + Glycine + 5-Phosphoribosylamine -> ADP + Phosphate + H+ + GAR in the cytosol. 5-Phospho-D-ribosylamine:glycine ligase (ADP-forming) (EC 6.3.4.13), encoded by MDA3822183.1.
- H2O + AMP -> Phosphate + Adenosine in the cytosol. Adenosine 5'-monophosphate phosphohydrolase (EC 3.1.3.5), encoded by MDA3823972.1.
- 5-phosphoribosyl-5-carboxyaminoimidazole <-> 5'-Phosphoribosyl-4-carboxy-5-aminoimidazole in the cytosol. 5-carboxyamino-1-(5-phospho-D-ribosyl)imidazole carboxymutase (EC 5.4.99.18), encoded by MDA3822787.1.
- 5'-Phosphoribosyl-4-carboxy-5-aminoimidazole + ATP + L-Aspartate -> SAICAR + ADP + Phosphate + H+ in the cytosol. 1-(5-Phosphoribosyl)-5-amino-4-carboxyimidazole:L-aspartate ligase (ADP-forming) (EC 6.3.2.6), encoded by MDA3821585.1.
- ATP + Sulfate -> PPi + APS in the cytosol. ATP:sulfate adenylyltransferase (EC 2.7.7.4), encoded by MDA3821987.1 or MDA3821986.1.
- Pyruvate + GTP -> GDP + Phosphoenolpyruvate + H+ in the cytosol. GTP:pyruvate 2-O-phosphotransferase (EC 2.7.1.40), encoded by MDA3821695.1.
- ATP + GTP -> Guanosine 5'-triphosphate,3'-diphosphate + AMP + 2 H+ in the cytosol. ATP:GTP 3'-diphosphotransferase (EC 2.7.6.5), encoded by MDA3821890.1 or MDA3823186.1.
- ATP -> cAMP + PPi + H+ in the cytosol. ATP diphosphate-lyase (cyclizing; 3',5'-cyclic-AMP-forming) (EC 4.6.1.1), encoded by MDA3823155.1.
- H2O + dGTP -> PPi + 2 H+ + dGMP in the cytosol. 2'-Deoxyguanosine 5'-triphosphate diphosphohydrolase (EC 3.6.1.-, 3.6.1.19), encoded by MDA3821588.1.
- dGMP + H2O -> Deoxyguanosine + Phosphate in the cytosol. 2'-Deoxyguanosine 5'-monophosphate phosphohydrolase (EC 3.1.3.5), encoded by MDA3823972.1 or MDA3823468.1.
- ATP + Deoxyguanosine -> ADP + H+ + dGMP in the cytosol. ATP:deoxyguanosine 5'-phosphotransferase (EC 2.7.1.113), encoded by MDA3822944.1 and MDA3822944.1.
- ATP + H+ + dGMP -> ADP + dGDP in the cytosol. ATP:(d)GMP phosphotransferase (EC 2.7.4.12, 2.7.4.8), no gene assigned.
- H2O + GTP -> PPi + 2 H+ + GMP in the cytosol. GTP diphosphohydrolase (diphosphate-forming) (EC 3.6.1.19, 3.6.1.8), encoded by MDA3821588.1.
- GDP + trdrd -> H2O + dGDP + trdox in the cytosol. 2'-Deoxyguanosine 5'-diphosphate:oxidized-thioredoxin 2'-oxidoreductase (EC 1.17.4.1), encoded by MDA3822921.1.
- H2O + ATP -> PPi + AMP + 2 H+ in the cytosol. ATP diphosphohydrolase (diphosphate-forming) (EC 3.6.1.8), encoded by MDA3821588.1.
- dITP + H2O -> dIMP + PPi + 2 H+ in the cytosol. 2'-Deoxyinosine-5'-triphosphate pyrophosphohydrolase (EC 3.6.1.-, 3.6.1.19), encoded by MDA3824083.1.
- 5-Hydroxy-2-oxo-4-ureido-2,5-dihydro-1H-imidazole-5-carboxylate -> (R)-Allantoin + CO2 in the cytosol. rxn04457, no gene assigned.
- ATP + GDP -> ADP + GTP in the cytosol. ATP:GDP phosphotransferase (EC 2.7.4.6), no gene assigned.
- ATP + Deoxyadenosine -> dAMP + ADP + H+ in the cytosol. ATP:deoxyadenosine 5'-phosphotransferase (EC 2.7.1.76), encoded by MDA3822944.1 and MDA3822944.1.
- H2O + dAMP -> Phosphate + Deoxyadenosine in the cytosol. 2'-Deoxyadenosine 5'-monophosphate phosphohydrolase (EC 3.1.3.5), encoded by MDA3823972.1 or MDA3823468.1.

Genes: MDA3822786.1, MDA3821671.1, MDA3824083.1, MDA3821890.1, MDA3823186.1, MDA3822785.1, MDA3822086.1, MDA3823468.1, MDA3823972.1, MDA3823415.1, MDA3821695.1, MDA3822037.1, MDA3822899.1, MDA3822944.1, MDA3822269.1, MDA3821429.1, MDA3824214.1, MDA3822225.1, MDA3821585.1, MDA3822959.1, MDA3821642.1, MDA3822787.1, MDA3822183.1, MDA3821987.1, MDA3821986.1, MDA3823155.1, MDA3823139.1, MDA3821588.1, MDA3821699.1, MDA3821886.1, MDA3822921.1, MDA3823298.1

Subsystem: Purine metabolism